A KEGG organism pathway
Organism: Paenibacillus sp. JDR-2 (Prokaryotes > Bacteria > Bacilli > Paenibacillus)
Derived from the reference map by orthology, which does not show that the pathway is active here.

[Reaction sequence 1]
(1) beta-D-Glucose 6-phosphate => D-Glucono-1,5-lactone 6-phosphate. beta-D-Glucose 6-phosphate + NADP+ <=> D-Glucono-1,5-lactone 6-phosphate + NADPH + H+ (R02736, EC 1.1.1.363, 1.1.1.49). Catalysed by glucose-6-phosphate 1-dehydrogenase: Pjdr2_1111, Pjdr2_2695. Alternatively: beta-D-Glucose 6-phosphate + NAD+ <=> D-Glucono-1,5-lactone 6-phosphate + NADH + H+ (R10907, EC 1.1.1.363). Catalysed by glucose-6-phosphate 1-dehydrogenase: Pjdr2_1111, Pjdr2_2695.
(2) D-Glucono-1,5-lactone 6-phosphate => 6-Phospho-D-gluconate. D-Glucono-1,5-lactone 6-phosphate + H2O <=> 6-Phospho-D-gluconate (R02035, EC 3.1.1.31). Catalysed by 6-phosphogluconolactonase: Pjdr2_0347, Pjdr2_5187.
(3) 6-Phospho-D-gluconate => D-Ribulose 5-phosphate. 6-Phospho-D-gluconate + NADP+ <=> D-Ribulose 5-phosphate + CO2 + NADPH + H+ (R01528, EC 1.1.1.44). Catalysed by 6-phosphogluconate dehydrogenase: Pjdr2_3810. Alternatively: 6-Phospho-D-gluconate + NAD+ <=> D-Ribulose 5-phosphate + CO2 + NADH + H+ (R10221, EC 1.1.1.343). Catalysed by 6-phosphogluconate dehydrogenase: Pjdr2_3810.
(4) D-Ribulose 5-phosphate <=> D-Xylulose 5-phosphate (R01529, EC 5.1.3.1). Catalysed by ribulose-phosphate 3-epimerase: Pjdr2_3748.
(5) From the product of step 3: D-Ribulose 5-phosphate <=> D-Ribose 5-phosphate. D-Ribose 5-phosphate <=> D-Ribulose 5-phosphate (R01056, EC 5.3.1.6). Catalysed by ribose 5-phosphate isomerase A: Pjdr2_2682; ribose 5-phosphate isomerase B: Pjdr2_5836.
(6) D-Ribose 5-phosphate + D-Xylulose 5-phosphate <=> Sedoheptulose 7-phosphate + D-Glyceraldehyde 3-phosphate. Sedoheptulose 7-phosphate + D-Glyceraldehyde 3-phosphate <=> D-Ribose 5-phosphate + D-Xylulose 5-phosphate (R01641, EC 2.2.1.1). Catalysed by transketolase: Pjdr2_1254, Pjdr2_2696.
(7) Sedoheptulose 7-phosphate + D-Glyceraldehyde 3-phosphate <=> D-Erythrose 4-phosphate + D-Fructose 6-phosphate (R08575, EC 2.2.1.2). Catalysed by transaldolase: Pjdr2_1218, Pjdr2_2697.
(8) D-Erythrose 4-phosphate + D-Xylulose 5-phosphate <=> D-Fructose 6-phosphate + D-Glyceraldehyde 3-phosphate. D-Fructose 6-phosphate + D-Glyceraldehyde 3-phosphate <=> D-Erythrose 4-phosphate + D-Xylulose 5-phosphate (R01067, EC 2.2.1.1). Catalysed by transketolase: Pjdr2_1254, Pjdr2_2696.
(9) D-Fructose 6-phosphate <=> alpha-D-Glucose 6-phosphate. alpha-D-Glucose 6-phosphate <=> D-Fructose 6-phosphate (R13199, EC 5.3.1.9). Catalysed by glucose-6-phosphate isomerase: Pjdr2_1257.
(10) alpha-D-Glucose 6-phosphate <=> beta-D-Glucose 6-phosphate (R02739, EC 5.3.1.9). Catalysed by glucose-6-phosphate isomerase: Pjdr2_1257.

[Reaction sequence 2]
(1) alpha-D-Glucose => alpha-D-Glucose 6-phosphate. ATP + alpha-D-Glucose <=> ADP + alpha-D-Glucose 6-phosphate (R01786, EC 2.7.1.2). Catalysed by glucokinase: Pjdr2_0170.
(2) alpha-D-Glucose 6-phosphate <=> D-Fructose 6-phosphate. Reaction R13199 (Pjdr2_1257), as in step 9 of reaction sequence 1.
(3) D-Fructose 6-phosphate => D-Fructose 1,6-bisphosphate. ATP + D-Fructose 6-phosphate <=> ADP + D-Fructose 1,6-bisphosphate (R00756, EC 2.7.1.11). Catalysed by 6-phosphofructokinase 1: Pjdr2_2123.
(4) D-Fructose 1,6-bisphosphate <=> Glycerone phosphate + D-Glyceraldehyde 3-phosphate (R01068, EC 4.1.2.13). Catalysed by fructose-bisphosphate aldolase, class II: Pjdr2_6054.
(5) Glycerone phosphate <=> D-Glyceraldehyde 3-phosphate. D-Glyceraldehyde 3-phosphate <=> Glycerone phosphate (R01015, EC 5.3.1.1). Catalysed by triosephosphate isomerase (TIM): Pjdr2_0179.
(6) D-Glyceraldehyde 3-phosphate <=> 3-Phospho-D-glyceroyl phosphate. D-Glyceraldehyde 3-phosphate + Orthophosphate + NAD+ <=> 3-Phospho-D-glyceroyl phosphate + NADH + H+ (R01061, EC 1.2.1.12). Catalysed by glyceraldehyde 3-phosphate dehydrogenase (phosphorylating): Pjdr2_0177, Pjdr2_1716, Pjdr2_3232, Pjdr2_5428.
(7) 3-Phospho-D-glyceroyl phosphate <=> 3-Phospho-D-glycerate. ATP + 3-Phospho-D-glycerate <=> ADP + 3-Phospho-D-glyceroyl phosphate (R01512, EC 2.7.2.3). Catalysed by phosphoglycerate kinase: Pjdr2_0178.
(8) 3-Phospho-D-glycerate <=> 2-Phospho-D-glycerate. 2-Phospho-D-glycerate <=> 3-Phospho-D-glycerate (R01518, EC 5.4.2.11, 5.4.2.12). Catalysed by 2,3-bisphosphoglycerate-dependent phosphoglycerate mutase: Pjdr2_0911, Pjdr2_1877, Pjdr2_2862; 2,3-bisphosphoglycerate-independent phosphoglycerate mutase: Pjdr2_0180.
(9) 2-Phospho-D-glycerate <=> Phosphoenolpyruvate. 2-Phospho-D-glycerate <=> Phosphoenolpyruvate + H2O (R00658, EC 4.2.1.11). Catalysed by enolase 1/2/3: Pjdr2_0181.
(10) Phosphoenolpyruvate => Pyruvate. ATP + Pyruvate <=> ADP + Phosphoenolpyruvate (R00200, EC 2.7.1.40). Catalysed by pyruvate kinase: Pjdr2_1068, Pjdr2_4477.

[Reaction sequence 3]
(1) Acetyl-CoA + Oxaloacetate <=> Citrate. Citrate + CoA <=> Acetyl-CoA + H2O + Oxaloacetate (R00351, EC 2.3.3.1, 2.3.3.5). Catalysed by citrate synthase: Pjdr2_4473; 2-methylcitrate synthase: Pjdr2_4473, Pjdr2_2770.
(2) Citrate => Isocitrate. Citrate <=> cis-Aconitate + H2O (R01325, EC 4.2.1.3). Catalysed by aconitate hydratase: Pjdr2_0811, Pjdr2_2034. Then: Isocitrate <=> cis-Aconitate + H2O (R01900, EC 4.2.1.3). Catalysed by aconitate hydratase: Pjdr2_0811, Pjdr2_2034. Alternatively: Citrate <=> Isocitrate (R01324, EC 4.2.1.3). Catalysed by aconitate hydratase: Pjdr2_0811, Pjdr2_2034.
(3) Isocitrate => 2-Oxoglutarate. Isocitrate + NADP+ <=> Oxalosuccinate + NADPH + H+ (R01899, EC 1.1.1.42). Catalysed by isocitrate dehydrogenase: Pjdr2_4472. Then: Oxalosuccinate <=> 2-Oxoglutarate + CO2 (R00268, EC 1.1.1.42). Catalysed by isocitrate dehydrogenase: Pjdr2_4472. Alternatively: Isocitrate + NADP+ <=> 2-Oxoglutarate + CO2 + NADPH + H+ (R00267, EC 1.1.1.42). Catalysed by isocitrate dehydrogenase: Pjdr2_4472.
(4) 2-Oxoglutarate + Enzyme N6-(lipoyl)lysine => [Dihydrolipoyllysine-residue succinyltransferase] S-succinyldihydrolipoyllysine. 2-Oxoglutarate + Thiamin diphosphate <=> 3-Carboxy-1-hydroxypropyl-ThPP + CO2 (R00621, EC 1.2.4.2). Catalysed by 2-oxoglutarate dehydrogenase E1 component: Pjdr2_4724. Then: 3-Carboxy-1-hydroxypropyl-ThPP + Enzyme N6-(lipoyl)lysine <=> [Dihydrolipoyllysine-residue succinyltransferase] S-succinyldihydrolipoyllysine + Thiamin diphosphate (R03316, EC 1.2.4.2). Catalysed by 2-oxoglutarate dehydrogenase E1 component: Pjdr2_4724. Alternatively: 2-Oxoglutarate + Enzyme N6-(lipoyl)lysine <=> [Dihydrolipoyllysine-residue succinyltransferase] S-succinyldihydrolipoyllysine + CO2 (R01700, EC 1.2.4.2). Catalysed by 2-oxoglutarate dehydrogenase E1 component: Pjdr2_4724.
(5) [Dihydrolipoyllysine-residue succinyltransferase] S-succinyldihydrolipoyllysine => Succinyl-CoA + Enzyme N6-(dihydrolipoyl)lysine. Succinyl-CoA + Enzyme N6-(dihydrolipoyl)lysine <=> CoA + [Dihydrolipoyllysine-residue succinyltransferase] S-succinyldihydrolipoyllysine (R02570, EC 2.3.1.61). Catalysed by 2-oxoglutarate dehydrogenase E2 component (dihydrolipoamide succinyltransferase): Pjdr2_4725.
(6) Enzyme N6-(dihydrolipoyl)lysine => Enzyme N6-(lipoyl)lysine. Enzyme N6-(dihydrolipoyl)lysine + NAD+ <=> Enzyme N6-(lipoyl)lysine + NADH + H+ (R07618, EC 1.8.1.4). Catalysed by dihydrolipoyl dehydrogenase: Pjdr2_1144, Pjdr2_2320, Pjdr2_2653.
  Alternative to steps 4-5: 2-Oxoglutarate <=> Succinyl-CoA. 2 Reduced ferredoxin + Succinyl-CoA + CO2 + 2 H+ <=> 2 Oxidized ferredoxin + 2-Oxoglutarate + CoA (R01197, EC 1.2.7.11, 1.2.7.3). Catalysed by 2-oxoglutarate/2-oxoacid ferredoxin oxidoreductase subunit alpha: Pjdr2_3373; 2-oxoglutarate/2-oxoacid ferredoxin oxidoreductase subunit beta: Pjdr2_3372.
(7) Succinyl-CoA <=> Succinate. ATP + Succinate + CoA <=> ADP + Orthophosphate + Succinyl-CoA (R00405, EC 6.2.1.5). Catalysed by succinyl-CoA synthetase alpha subunit: Pjdr2_3467; succinyl-CoA synthetase beta subunit: Pjdr2_3468.
(8) Succinate <=> Fumarate. Quinone + Succinate <=> Hydroquinone + Fumarate (R02164, EC 1.3.5.1). Catalysed by succinate dehydrogenase flavoprotein subunit: Pjdr2_4809; succinate dehydrogenase iron-sulfur subunit: Pjdr2_4808; succinate dehydrogenase cytochrome b subunit: Pjdr2_4810.
(9) Fumarate <=> (S)-Malate. (S)-Malate <=> Fumarate + H2O (R01082, EC 4.2.1.2). Catalysed by fumarate hydratase, class II: Pjdr2_0765.
(10) (S)-Malate => Oxaloacetate. (S)-Malate + NAD+ <=> Oxaloacetate + NADH + H+ (R00342, EC 1.1.1.37). Catalysed by malate dehydrogenase: Pjdr2_4471. Alternatively: (S)-Malate + Quinone <=> Oxaloacetate + Hydroquinone (R00361, EC 1.1.5.4). Catalysed by malate dehydrogenase (quinone): Pjdr2_6163.

[Reaction sequence 4 (genes listed for only part of it)]
(1) Oxaloacetate + Propanoyl-CoA <=> 2-Methylcitrate. 2-Methylcitrate + CoA <=> Propanoyl-CoA + Oxaloacetate + H2O (R00931, EC 2.3.3.5). Catalysed by 2-methylcitrate synthase: Pjdr2_4473, Pjdr2_2770.
(2) 2-Methylcitrate => 2-Methyl-trans-aconitate. Reaction R11263. No gene is listed for this step.
(3) 2-Methyl-trans-aconitate => (Z)-But-2-ene-1,2,3-tricarboxylate. Reaction R11264. No gene is listed for this step.
  Alternative to steps 2-3: 2-Methylcitrate => (Z)-But-2-ene-1,2,3-tricarboxylate. 2-Methylcitrate <=> (Z)-But-2-ene-1,2,3-tricarboxylate + H2O (R04424, EC 4.2.1.79). Catalysed by 2-methylcitrate dehydratase: Pjdr2_2771.
(4) (Z)-But-2-ene-1,2,3-tricarboxylate <=> (2S,3R)-3-Hydroxybutane-1,2,3-tricarboxylate. (2S,3R)-3-Hydroxybutane-1,2,3-tricarboxylate <=> (Z)-But-2-ene-1,2,3-tricarboxylate + H2O (R04425, EC 4.2.1.99). Catalysed by aconitate hydratase A / 2-methylisocitrate dehydratase: Pjdr2_0811, Pjdr2_2034.
(5) (2S,3R)-3-Hydroxybutane-1,2,3-tricarboxylate <=> Succinate. (2S,3R)-3-Hydroxybutane-1,2,3-tricarboxylate <=> Pyruvate + Succinate (R00409, EC 4.1.3.30). Catalysed by methylisocitrate lyase: Pjdr2_2769.
(6) Succinate <=> Fumarate. Reaction R02164 (Pjdr2_4809, Pjdr2_4808, Pjdr2_4810), as in step 8 of reaction sequence 3.
(7) Fumarate <=> (S)-Malate. Reaction R01082 (Pjdr2_0765), as in step 9 of reaction sequence 3.
(8) (S)-Malate => Oxaloacetate. Reaction R00342 (Pjdr2_4471), as in step 10 of reaction sequence 3. Alternatively: Reaction R00361 (Pjdr2_6163), as in step 10 of reaction sequence 3.

[Reaction sequence 5]
(1) D-Ribulose 5-phosphate + Formaldehyde <=> D-arabino-Hex-3-ulose 6-phosphate (R05338, EC 4.1.2.43). Catalysed by 3-hexulose-6-phosphate synthase: Pjdr2_1185.
(2) D-arabino-Hex-3-ulose 6-phosphate <=> D-Fructose 6-phosphate (R05339, EC 5.3.1.27). Catalysed by 6-phospho-3-hexuloisomerase: Pjdr2_1184.
(3) D-Fructose 6-phosphate => D-Fructose 1,6-bisphosphate. Reaction R00756 (Pjdr2_2123), as in step 3 of reaction sequence 2.
(4) D-Fructose 1,6-bisphosphate <=> D-Glyceraldehyde 3-phosphate. Reaction R01068 (Pjdr2_6054), as in step 4 of reaction sequence 2.

[Reaction sequence 6]
(1) 3-Phospho-D-glycerate => 3-Phosphonooxypyruvate. 3-Phospho-D-glycerate + NAD+ <=> 3-Phosphonooxypyruvate + NADH + H+ (R01513, EC 1.1.1.95). Catalysed by D-3-phosphoglycerate dehydrogenase / 2-oxoglutarate reductase: Pjdr2_2370.
(2) 3-Phosphonooxypyruvate => O-Phospho-L-serine. O-Phospho-L-serine + 2-Oxoglutarate <=> 3-Phosphonooxypyruvate + L-Glutamate (R04173, EC 2.6.1.52). Catalysed by phosphoserine aminotransferase: Pjdr2_4776.
(3) O-Phospho-L-serine => L-Serine. O-Phospho-L-serine + H2O <=> L-Serine + Orthophosphate (R00582, EC 3.1.3.3). Catalysed by phosphoserine phosphatase: Pjdr2_2625.

[Reaction sequence 7]
(1) L-Serine => O-Acetyl-L-serine. L-Serine + Acetyl-CoA <=> O-Acetyl-L-serine + CoA (R00586, EC 2.3.1.30). Catalysed by serine O-acetyltransferase: Pjdr2_5705.
(2) O-Acetyl-L-serine + Hydrogen sulfide => L-Cysteine. O-Acetyl-L-serine + Hydrogen sulfide <=> L-Cysteine + Acetate (R00897, EC 2.5.1.47). Catalysed by cysteine synthase: Pjdr2_0074, Pjdr2_1393, Pjdr2_4801.

[Reaction sequence 8]
(1) Acetyl-CoA <=> Acetyl phosphate. Acetyl-CoA + Orthophosphate <=> CoA + Acetyl phosphate (R00230, EC 2.3.1.8). Catalysed by putative phosphotransacetylase: Pjdr2_3371.
(2) Acetyl phosphate <=> Acetate. ATP + Acetate <=> ADP + Acetyl phosphate (R00315, EC 2.7.2.1). Catalysed by acetate kinase: Pjdr2_2456.

[Reaction sequence 9 (genes listed for only part of it)]
(1) CO2 + D-Ribulose 1,5-bisphosphate => 3-Phospho-D-glycerate. Reaction R00024. No gene is listed for this step.
(2) 3-Phospho-D-glycerate <=> 3-Phospho-D-glyceroyl phosphate. Reaction R01512 (Pjdr2_0178), as in step 7 of reaction sequence 2.
(3) 3-Phospho-D-glyceroyl phosphate <=> D-Glyceraldehyde 3-phosphate. Reaction R01061 (Pjdr2_0177, Pjdr2_1716, Pjdr2_3232, Pjdr2_5428), as in step 6 of reaction sequence 2.
(4) D-Glyceraldehyde 3-phosphate <=> Glycerone phosphate. Reaction R01015 (Pjdr2_0179), as in step 5 of reaction sequence 2.
(5) D-Glyceraldehyde 3-phosphate + Glycerone phosphate <=> D-Fructose 1,6-bisphosphate. Reaction R01068 (Pjdr2_6054), as in step 4 of reaction sequence 2.
(6) D-Fructose 1,6-bisphosphate => D-Fructose 6-phosphate. D-Fructose 1,6-bisphosphate + H2O <=> D-Fructose 6-phosphate + Orthophosphate (R00762, EC 3.1.3.11). Catalysed by fructose-1,6-bisphosphatase II: Pjdr2_1216.
(7) D-Fructose 6-phosphate + D-Glyceraldehyde 3-phosphate <=> D-Erythrose 4-phosphate + D-Xylulose 5-phosphate. Reaction R01067 (Pjdr2_1254, Pjdr2_2696), as in step 8 of reaction sequence 1.
(8) D-Erythrose 4-phosphate + Glycerone phosphate => Sedoheptulose 1,7-bisphosphate. Sedoheptulose 1,7-bisphosphate <=> Glycerone phosphate + D-Erythrose 4-phosphate (R01829, EC 4.1.2.13). Catalysed by fructose-bisphosphate aldolase, class II: Pjdr2_6054.
(9) From the product of step 7: D-Erythrose 4-phosphate + D-Fructose 6-phosphate <=> Sedoheptulose 7-phosphate + D-Glyceraldehyde 3-phosphate. Reaction R08575 (Pjdr2_1218, Pjdr2_2697), as in step 7 of reaction sequence 1.
(10) From the product of step 8: Sedoheptulose 1,7-bisphosphate => Sedoheptulose 7-phosphate. Reaction R01845. No gene is listed for this step.
(11) Sedoheptulose 7-phosphate + D-Glyceraldehyde 3-phosphate <=> D-Ribose 5-phosphate + D-Xylulose 5-phosphate. Reaction R01641 (Pjdr2_1254, Pjdr2_2696), as in step 6 of reaction sequence 1.
(12) D-Ribose 5-phosphate <=> D-Ribulose 5-phosphate. Reaction R01056 (Pjdr2_2682, Pjdr2_5836), as in step 5 of reaction sequence 1.
(13) From the product of step 11: D-Xylulose 5-phosphate <=> D-Ribulose 5-phosphate. Reaction R01529 (Pjdr2_3748), as in step 4 of reaction sequence 1.
(14) D-Ribulose 5-phosphate => D-Ribulose 1,5-bisphosphate. Reaction R01523. No gene is listed for this step.

[Reaction sequence 10 (genes listed for only part of it)]
(1) Acetyl-CoA <=> Pyruvate. 2 Reduced ferredoxin + Acetyl-CoA + CO2 + 2 H+ <=> 2 Oxidized ferredoxin + Pyruvate + CoA (R01196, EC 1.2.7.11). Catalysed by 2-oxoglutarate/2-oxoacid ferredoxin oxidoreductase subunit alpha: Pjdr2_3373; 2-oxoglutarate/2-oxoacid ferredoxin oxidoreductase subunit beta: Pjdr2_3372.
(2) Pyruvate => Phosphoenolpyruvate. Reaction R00199 or R00206. No gene is listed for this step.
(3) Phosphoenolpyruvate => Oxaloacetate. Orthophosphate + Oxaloacetate <=> H2O + Phosphoenolpyruvate + CO2 (R00345, EC 4.1.1.31). Catalysed by phosphoenolpyruvate carboxylase: Pjdr2_5636.
(4) Oxaloacetate <=> (S)-Malate. Reaction R00342 (Pjdr2_4471), as in step 10 of reaction sequence 3.
(5) (S)-Malate <=> Fumarate. Reaction R01082 (Pjdr2_0765), as in step 9 of reaction sequence 3.
(6) Fumarate <=> Succinate. Reaction R02164 (Pjdr2_4809, Pjdr2_4808, Pjdr2_4810), as in step 8 of reaction sequence 3.
(7) Succinate <=> Succinyl-CoA. Reaction R00405 (Pjdr2_3467, Pjdr2_3468), as in step 7 of reaction sequence 3.
(8) Succinyl-CoA <=> 2-Oxoglutarate. Reaction R01197 (Pjdr2_3373, Pjdr2_3372), as in the alternative to steps 4-5 of reaction sequence 3.
(9) 2-Oxoglutarate <=> Isocitrate. Reaction R00267 (Pjdr2_4472), as in step 3 of reaction sequence 3.
(10) Isocitrate => cis-Aconitate. Reaction R01900 (Pjdr2_0811, Pjdr2_2034), as in step 2 of reaction sequence 3.
(11) cis-Aconitate => Citrate. Reaction R01325 (Pjdr2_0811, Pjdr2_2034), as in step 2 of reaction sequence 3.
(12) Citrate => (3S)-Citryl-CoA. Reaction R01322. No gene is listed for this step.
(13) (3S)-Citryl-CoA => Oxaloacetate + Acetyl-CoA. Reaction R00354. No gene is listed for this step.

[Reaction sequence 11 (genes listed for only part of it)]
(1) D-Gluconic acid => 2-Dehydro-3-deoxy-D-gluconate. Reaction R01538. No gene is listed for this step.
(2) 2-Dehydro-3-deoxy-D-gluconate => 2-Dehydro-3-deoxy-6-phospho-D-gluconate. ATP + 2-Dehydro-3-deoxy-D-gluconate <=> ADP + 2-Dehydro-3-deoxy-6-phospho-D-gluconate (R01541, EC 2.7.1.45). Catalysed by 2-dehydro-3-deoxygluconokinase: Pjdr2_0942, Pjdr2_4468.
(3) 2-Dehydro-3-deoxy-6-phospho-D-gluconate <=> D-Glyceraldehyde 3-phosphate + Pyruvate (R05605, EC 4.1.2.14). Catalysed by 2-dehydro-3-deoxyphosphogluconate aldolase / (4S)-4-hydroxy-2-oxoglutarate aldolase: Pjdr2_0764, Pjdr2_5139.
(4) D-Glyceraldehyde 3-phosphate <=> 3-Phospho-D-glyceroyl phosphate. Reaction R01061 (Pjdr2_0177, Pjdr2_1716, Pjdr2_3232, Pjdr2_5428), as in step 6 of reaction sequence 2.
(5) 3-Phospho-D-glyceroyl phosphate <=> 3-Phospho-D-glycerate. Reaction R01512 (Pjdr2_0178), as in step 7 of reaction sequence 2.

[Further reactions]
  Acetyl-CoA => Malonyl-CoA. ATP + Acetyl-CoA + HCO3- <=> ADP + Orthophosphate + Malonyl-CoA (R00742, EC 6.4.1.2). Catalysed by acetyl-CoA carboxylase, biotin carboxylase subunit: Pjdr2_2303; acetyl-CoA carboxylase carboxyl transferase subunit alpha: Pjdr2_4478; acetyl-CoA carboxylase carboxyl transferase subunit beta: Pjdr2_4479; acetyl-CoA carboxylase biotin carboxyl carrier protein: Pjdr2_2302.
  (S)-3-Hydroxybutanoyl-CoA <=> Acetoacetyl-CoA. (S)-3-Hydroxybutanoyl-CoA + NAD+ <=> Acetoacetyl-CoA + NADH + H+ (R01975, EC 1.1.1.35). Catalysed by 3-hydroxyacyl-CoA dehydrogenase: Pjdr2_0489.
  Acetoacetyl-CoA <=> Acetyl-CoA. 2 Acetyl-CoA <=> CoA + Acetoacetyl-CoA (R00238, EC 2.3.1.9). Catalysed by acetyl-CoA C-acetyltransferase: Pjdr2_2766.
  Hydrogen peroxide => Oxygen. 2 Hydrogen peroxide <=> Oxygen + 2 H2O (R00009, EC 1.11.1.6). Catalysed by catalase: Pjdr2_1443, Pjdr2_2987, Pjdr2_5427, Pjdr2_5886.
  Glycine => L-Serine. 5,10-Methylenetetrahydrofolate + Glycine + H2O <=> Tetrahydrofolate + L-Serine (R00945, EC 2.1.2.1). Catalysed by glycine hydroxymethyltransferase: Pjdr2_5834.
  Glycine => Ammonia. Glycine + Tetrahydrofolate + NAD+ <=> 5,10-Methylenetetrahydrofolate + Ammonia + CO2 + NADH + H+ (R01221, EC 1.4.1.27). Catalysed by dihydrolipoyl dehydrogenase: Pjdr2_1144, Pjdr2_2320, Pjdr2_2653.
  (S)-Malate <=> Pyruvate. (S)-Malate + NAD+ <=> Pyruvate + CO2 + NADH + H+ (R00214, EC 1.1.1.38). Catalysed by malate dehydrogenase (oxaloacetate-decarboxylating): Pjdr2_5002.
  Acetate => Acetyl-CoA. ATP + Acetate + CoA <=> AMP + Diphosphate + Acetyl-CoA (R00235, EC 6.2.1.1). Catalysed by acetyl-CoA synthetase: Pjdr2_3796, Pjdr2_4673.
  10-Formyltetrahydrofolate => 5,10-Methenyltetrahydrofolate. 5,10-Methenyltetrahydrofolate + H2O <=> 10-Formyltetrahydrofolate + H+ (R01655, EC 3.5.4.9). Catalysed by methylenetetrahydrofolate dehydrogenase (NADP+) / methenyltetrahydrofolate cyclohydrolase: Pjdr2_0898, Pjdr2_2308; methenyltetrahydrofolate cyclohydrolase: Pjdr2_0897.
  5,10-Methenyltetrahydrofolate => 5,10-Methylenetetrahydrofolate. 5,10-Methylenetetrahydrofolate + NADP+ <=> 5,10-Methenyltetrahydrofolate + NADPH (R01220, EC 1.5.1.5). Catalysed by methylenetetrahydrofolate dehydrogenase (NADP+) / methenyltetrahydrofolate cyclohydrolase: Pjdr2_0898, Pjdr2_2308.
  3-Oxopropanoate => Acetyl-CoA. 3-Oxopropanoate + CoA + NAD+ <=> Acetyl-CoA + CO2 + NADH + H+ (R00705, EC 1.2.1.18, 1.2.1.27). Catalysed by malonate-semialdehyde dehydrogenase (acetylating) / methylmalonate-semialdehyde dehydrogenase: Pjdr2_1951.
  3-Oxopropanoate => Acetyl-CoA. 3-Oxopropanoate + CoA + NADP+ <=> Acetyl-CoA + CO2 + NADPH + H+ (R00706, EC 1.2.1.18). Catalysed by malonate-semialdehyde dehydrogenase (acetylating) / methylmalonate-semialdehyde dehydrogenase: Pjdr2_1951.
  Glycerone => Glycerone phosphate. ATP + Glycerone <=> ADP + Glycerone phosphate (R01011, EC 2.7.1.29). Catalysed by triose/dihydroxyacetone kinase / FAD-AMP lyase (cyclizing): Pjdr2_5052.
  Dihydrolipoylprotein => Lipoylprotein. Dihydrolipoylprotein + NAD+ <=> Lipoylprotein + NADH + H+ (R03815, EC 1.8.1.4). Catalysed by dihydrolipoyl dehydrogenase: Pjdr2_1144, Pjdr2_2320, Pjdr2_2653.
  D-Ribose 5-phosphate <=> 5-Phospho-alpha-D-ribose 1-diphosphate. ATP + D-Ribose 5-phosphate <=> AMP + 5-Phospho-alpha-D-ribose 1-diphosphate (R01049, EC 2.7.6.1). Catalysed by ribose-phosphate pyrophosphokinase: Pjdr2_0167, Pjdr2_2018.
  Pyruvate => Acetyl-CoA. Pyruvate + CoA + NAD+ <=> Acetyl-CoA + CO2 + NADH + H+ (R00209, EC 1.2.1.104). Catalysed by pyruvate dehydrogenase E1 component subunit alpha: Pjdr2_2650; pyruvate dehydrogenase E1 component subunit beta: Pjdr2_2651; dihydrolipoyl dehydrogenase: Pjdr2_1144, Pjdr2_2320, Pjdr2_2653; pyruvate dehydrogenase E2 component (dihydrolipoyllysine-residue acetyltransferase): Pjdr2_2652.
  Crotonoyl-CoA => Butanoyl-CoA. Butanoyl-CoA + NAD+ <=> Crotonoyl-CoA + NADH + H+ (R01171, EC 1.3.1.44). Catalysed by enoyl-[acyl-carrier protein] reductase / trans-2-enoyl-CoA reductase (NAD+): Pjdr2_2036.
  (S)-3-Hydroxybutanoyl-CoA <=> Acetoacetyl-CoA. (S)-3-Hydroxybutanoyl-CoA + NADP+ <=> Acetoacetyl-CoA + NADPH + H+ (R01976, EC 1.1.1.157). Catalysed by 3-hydroxybutyryl-CoA dehydrogenase: Pjdr2_2455, Pjdr2_2767.
  2-Oxoglutarate => Succinyl-CoA. 2-Oxoglutarate + CoA + NAD+ <=> Succinyl-CoA + CO2 + NADH + H+ (R08549, EC 1.2.1.105). Catalysed by 2-oxoglutarate dehydrogenase E1 component: Pjdr2_4724; dihydrolipoyl dehydrogenase: Pjdr2_1144, Pjdr2_2320, Pjdr2_2653; 2-oxoglutarate dehydrogenase E2 component (dihydrolipoamide succinyltransferase): Pjdr2_4725.
  alpha-D-Glucose 6-phosphate <=> beta-D-Fructose 6-phosphate (R02740, EC 5.3.1.9). Catalysed by glucose-6-phosphate isomerase: Pjdr2_1257.
  L-Serine => Ammonia + Pyruvate. L-Serine <=> Pyruvate + Ammonia (R00220, EC 4.3.1.19). Catalysed by threonine dehydratase: Pjdr2_0468.
  D-Gluconic acid => 6-Phospho-D-gluconate. ATP + D-Gluconic acid <=> ADP + 6-Phospho-D-gluconate (R01737, EC 2.7.1.12). Catalysed by gluconokinase: Pjdr2_1792, Pjdr2_3593.
  Links beta-D-Glucose and D-Glucono-1,5-lactone. beta-D-Glucose + NAD+ <=> D-Glucono-1,5-lactone + NADH + H+ (R01520, EC 1.1.1.47). Catalysed by glucose 1-dehydrogenase: Pjdr2_0781, Pjdr2_4220, Pjdr2_4221.
  Links beta-D-Glucose and D-Glucono-1,5-lactone. beta-D-Glucose + NADP+ <=> D-Glucono-1,5-lactone + NADPH + H+ (R01521, EC 1.1.1.47). Catalysed by glucose 1-dehydrogenase: Pjdr2_0781, Pjdr2_4220, Pjdr2_4221.

The pathway described above: Carbon metabolism - Paenibacillus sp. JDR-2
KEGG pathway pjd01200
Class: Pathway map

Carbon metabolism is the most basic aspect of life. This map presents an overall view of central carbon metabolism, where the number of carbons is shown for each compound denoted by a circle, excluding a cofactor (CoA, CoM, THF, or THMPT) that is replaced by an asterisk. The map contains carbon utilization pathways of glycolysis (map00010), pentose phosphate pathway (map00030), and citrate cycle (map00020), and six known carbon fixation pathways (map00710 and map00720) as well as some pathways of methane metabolism (map00680). The six carbon fixation pathways are: (1) reductive pentose phosphate cycle (Calvin cycle) in plants and cyanobacteria that perform oxygenic photosynthesis, (2) reductive citrate cycle in photosynthetic green sulfur bacteria and some chemolithoautotrophs, (3) 3-hydroxypropionate bi-cycle in photosynthetic green nonsulfur bacteria, two variants of 4-hydroxybutyrate pathways in Crenarchaeota called (4) hydroxypropionate-hydroxybutyrate cycle and (5) dicarboxylate-hydroxybutyrate cycle, and (6) reductive acetyl-CoA pathway in methanogenic bacteria.

[Modules complete in this genome]
  Serine biosynthesis, glycerate-3P => serine (M00020)
  Cysteine biosynthesis, serine => cysteine (M00021)
  Formaldehyde assimilation, ribulose monophosphate pathway (M00345)
  Citrate cycle, first carbon oxidation, oxaloacetate => 2-oxoglutarate (M00010)
  Citrate cycle, second carbon oxidation, 2-oxoglutarate => oxaloacetate (M00011)
  Glycolysis, core module involving three-carbon compounds (M00002)
  Pentose phosphate pathway (Pentose phosphate cycle) (M00004)
  PRPP biosynthesis, ribose-5P => PRPP (M00005)
  Pentose phosphate pathway, oxidative phase, glucose-6P => ribulose-5P (M00006)
  Glycolysis (Embden-Meyerhof pathway), glucose => pyruvate (M00001)
  Pentose phosphate pathway, non-oxidative phase, fructose-6P => ribose-5P (M00007)
  Citrate cycle (TCA cycle, Krebs cycle) (M00009)
  Phosphate acetyltransferase-acetate kinase pathway, acetyl-CoA => acetate (M00579)
  Pentose phosphate pathway, archaea, fructose-6P => ribose-5P (M00580)
  CAM (Crassulacean acid metabolism), dark (M00168)
  Pyruvate oxidation, pyruvate => acetyl-CoA (M00307)
  Methylcitrate cycle (M00982)
